Lactobacillus backii strain VTT E-123217 (Tjmoutinho/Lactobacillus): genome-scale metabolic model of Loigolactobacillus backii
File 375175.84.xml in the GitHub repository Tjmoutinho/Lactobacillus.

The model has 1020 reactions, 1091 metabolites and 565 genes. Metabolites by compartment: cytosol 1017, extracellular 74.
The model file names no subsystems; reactions are grouped by the subsystem or pathway that their identifiers have in BiGG, VMH, KEGG or MetaCyc, so a group may be only a fragment of its pathway.

Subsystems (reactions, genes):
- Reactions with no subsystem: 274, 216
- Transport: 78, 59
- Exchange and demand reactions: 75, 0
- Purine metabolism: 45, 42
- Pyrimidine metabolism: 41, 41
- Arginine and proline metabolism: 21, 18
- Glycolysis / Gluconeogenesis: 19, 23
- Glycine, serine and threonine metabolism: 19, 26
- Phenylalanine, tyrosine and tryptophan biosynthesis: 16, 15
- Fatty acid biosynthesis: 16, 3
- Cysteine and methionine metabolism: 15, 13
- Histidine metabolism: 14, 14
- Porphyrin and chlorophyll metabolism: 14, 3
- Pentose phosphate pathway: 14, 16
- Pantothenate and CoA biosynthesis: 13, 9
- One carbon pool by folate: 12, 10
- Pyruvate metabolism: 11, 18
- Amino sugar and nucleotide sugar metabolism: 11, 15
- Folate biosynthesis: 10, 6
- Alanine, aspartate and glutamate metabolism: 10, 14
- Galactose metabolism: 10, 16
- Terpenoid backbone biosynthesis: 10, 11
- Glycerophospholipid metabolism: 10, 9
- Propanoate metabolism: 9, 13
- Vitamin B6 metabolism: 9, 7
- Lysine biosynthesis: 8, 5
- Pentose and glucuronate interconversions: 8, 12
- Riboflavin metabolism: 8, 5
- Fructose and mannose metabolism: 8, 7
- Nicotinate and nicotinamide metabolism: 8, 7
- Peptidoglycan biosynthesis: 7, 5
- Streptomycin biosynthesis: 7, 14
- Thiamine metabolism: 7, 6
- Valine, leucine and isoleucine biosynthesis: 7, 6
- Glyoxylate and dicarboxylate metabolism: 7, 6
- Naphthalene degradation: 7, 4
- Ubiquinone and other terpenoid-quinone biosynthesis: 7, 6
- Citrate cycle (TCA cycle): 6, 6
- Primary bile acid biosynthesis: 6, 4
- Anthocyanin biosynthesis: 6, 1
- Glutathione metabolism: 5, 9
- Starch and sucrose metabolism: 5, 4
- Atrazine degradation: 4, 3
- Steroid biosynthesis: 4, 1
- Retinol metabolism: 4, 4
- D-Glutamine and D-glutamate metabolism: 4, 4
- Carbon fixation in photosynthetic organisms: 4, 4
- Glycerolipid metabolism: 4, 7
- Methane metabolism: 3, 6
- Taurine and hypotaurine metabolism: 3, 5
- Geraniol degradation: 3, 1
- Valine, leucine and isoleucine degradation: 3, 1
- superpathway of chorismate metabolism: 3, 1
- Chloroalkane and chloroalkene degradation: 3, 4
- Drug metabolism - cytochrome P450: 3, 3
- Benzoate degradation: 3, 2
- Limonene and pinene degradation: 2, 1
- beta-Alanine metabolism: 2, 2
- Ascorbate and aldarate metabolism: 2, 5
- Inositol phosphate metabolism: 2, 1
- Phenylalanine metabolism: 2, 3
- Arachidonic acid metabolism: 2, 1
- Ether lipid metabolism: 2, 1
- Polycyclic aromatic hydrocarbon degradation: 2, 1
- Lysine degradation: 2, 1
- Fatty Acid Degradation: 2, 3
- Tryptophan metabolism: 2, 1
- D-Alanine metabolism: 2, 2
- Carotenoid biosynthesis: 2, 2
- Zeatin biosynthesis: 2, 1
- Drug metabolism - other enzymes: 2, 2
- Tyrosine metabolism: 2, 6
- S-adenosyl-L-methionine cycle I: 1, 1
- superpathway of purines degradation in plants: 1, 1
- homospermidine biosynthesis: 1, 1
- (aminomethyl)phosphonate degradation: 1, 3
- Tropane, piperidine and pyridine alkaloid biosynthesis: 1, 1
- Phosphonate and phosphinate metabolism: 1, 1
- 2-deoxy-D-glucose 6-phosphate degradation: 1, 1
- pyruvate fermentation to opines: 1, 3
- L-proline biosynthesis II (from arginine): 1, 2
- Sphingolipid metabolism: 1, 1
- fructan biosynthesis: 1, 1
- glycerol degradation I: 1, 3
- citrate lyase activation: 1, 1
- Clavulanic acid biosynthesis: 1, 2
- Synthesis and degradation of ketone bodies: 1, 1
- Lipoic acid metabolism: 1, 1
- succinoglycan biosynthesis: 1, 2
- Flavone and flavonol biosynthesis: 1, 2
- Butanoate metabolism: 1, 1
- rubber biosynthesis: 1, 1
- Nitrogen metabolism: 1, 1
- sophoraflavanone G biosynthesis: 1, 1
- glycerol degradation V: 1, 4
- heterolactic fermentation: 1, 1
- superpathway of phospholipid biosynthesis II (plants): 1, 2
- ATP biosynthesis: 1, 5
- Lipopolysaccharide biosynthesis: 1, 1
- superpathway of methylglyoxal degradation: 1, 2
- aerobic respiration I (cytochrome c): 1, 1
- Cyanoamino acid metabolism: 1, 1
- ophiobolin F biosynthesis: 1, 2
- Selenocompound metabolism: 1, 1
- Metabolism of xenobiotics by cytochrome P450: 1, 3
- Glycosphingolipid biosynthesis - ganglio series: 1, 1
- L-lysine biosynthesis V: 1, 1
- Sesquiterpenoid and triterpenoid biosynthesis: 1, 1
- C5-Branched dibasic acid metabolism: 1, 1
- sedoheptulose bisphosphate bypass: 1, 3
- pentose phosphate pathway (oxidative branch) I: 1, 1
- superpathway of pentose and pentitol degradation: 1, 1
- L-isoleucine degradation I: 1, 0
- superpathway of ergosterol biosynthesis I: 1, 0
- L-leucine degradation I: 1, 0
- Sulfur metabolism: 1, 0
- superpathway of branched chain amino acid biosynthesis: 1, 0
- enterobacterial common antigen biosynthesis: 1, 0
- poly(ribitol phosphate) wall teichoic acid biosynthesis I (B. subtilis): 1, 0

Biomass reaction GramPositiveBiomass auto biomass: 41.2914 ATP + 0.00793966 NAD + 0.00793966 NADP + 0.00793966 CoA + 0.00793966 FAD + 0.00793966 Pyridoxal phosphate + 0.00793966 S-Adenosyl-L-methionine + 0.261005 L-Glutamate + 0.00793966 Heme + 0.00793966 Mn2+ + 0.409331 Glycine + 0.00793966 Zn2+ + 0.267561 L-Alanine + 0.0424026 GTP + 0.323695 L-Lysine + 0.148326 L-Aspartate + 0.00793966 GSH + 0.00793966 Sulfate + 0.193398 L-Arginine + 0.0261242 CTP + 0.261005 L-Glutamine + 0.216753 L-Serine + 0.00793966 TPP + 0.00793966 Cu2+ + 0.113498 L-Methionine + 0.0282247 UTP + 0.00793966 Ca2+ + 0.0544956 L-Tryptophan + 0.176189 L-Phenylalanine + 41.257 H+ + 0.11104 L-Tyrosine + 0.056954 L-Cysteine + 0.00793966 Tetrahydrofolate + 0.00793966 Cl- + 0.34746 L-Leucine + 0.0159563 dATP + 0.00793966 Putrescine + 0.0819482 L-Histidine + 0.161028 L-Proline + 0.148326 L-Asparagine + 0.00793966 Co2+ + 0.307716 L-Valine + 0.186842 L-Threonine + 0.00793966 Calomide + 0.00793966 10-Formyltetrahydrofolate + 0.00793966 K+ + 0.00793966 Riboflavin + 0.0109197 dGTP + 0.00793966 Mg + 0.00793966 Spermidine + 0.270429 L-Isoleucine + 0.00793966 5-Methyltetrahydrofolate + 0.0109197 dCTP + 0.0159563 TTP + 0.00793966 Siroheme + 0.00180606 Bactoprenyl diphosphate + 0.00793966 Fe2+ + 0.00793966 fe3 + 0.00180606 tcam + 0.00793966 ACP + 0.00793966 2-Demethylmenaquinone 8 + 0.00793966 Menaquinone 8 + 0.00858713 phosphatidylethanolamine dioctadecanoyl + 0.00858713 Phosphatidylglycerol dioctadecanoyl + 0.00793966 Ubiquinone-8 + 0.00180606 Peptidoglycan polymer (n subunits) + 0.00180606 glycerol teichoic acid (n=45), linked, unsubstituted + 0.00180606 glycerol teichoic acid (n=45), linked, D-ala substituted + 0.00180606 glycerol teichoic acid (n=45), linked, glucose substituted + 0.00858713 Diisoheptadecanoylphosphatidylethanolamine + 0.00858713 Dianteisoheptadecanoylphosphatidylethanolamine + 0.00858713 Diisoheptadecanoylphosphatidylglycerol + 0.00858713 Dianteisoheptadecanoylphosphatidylglycerol + 0.00180606 Stearoyllipoteichoic acid (n=24), linked, unsubstituted + 0.00180606 Isoheptadecanoyllipoteichoic acid (n=24), linked, unsubstituted + 0.00180606 Anteisoheptadecanoyllipoteichoic acid (n=24), linked, unsubstituted + 0.00180606 Stearoyllipoteichoic acid (n=24), linked, glucose substituted + 0.00180606 Isoheptadecanoyllipoteichoic acid (n=24), linked, glucose substituted + 0.00180606 Anteisoheptadecanoyllipoteichoic acid (n=24), linked, glucose substituted + 0.00180606 Stearoyllipoteichoic acid (n=24), linked, N-acetyl-D-glucosamine + 0.00180606 Isoheptadecanoyllipoteichoic acid (n=24), linked, N-acetyl-D-glucosamine + 0.00180606 Anteisoheptadecanoyllipoteichoic acid (n=24), linked, N-acetyl-D-glucosamine + 0.00180606 Stearoyllipoteichoic acid (n=24), linked, D-alanine substituted + 0.00180606 Isoheptadecanoyllipoteichoic acid (n=24), linked, D-alanine substituted + 0.00180606 Anteisoheptadecanoyllipoteichoic acid (n=24), linked, D-alanine substituted + 0.00858713 Stearoylcardiolipin (B. subtilis) + 0.00858713 Isoheptadecanoylcardiolipin (B. subtilis) + 0.00858713 Anteisoheptadecanoylcardiolipin (B. subtilis) + Protein biosynthesis + DNA replication + RNA transcription => 45.354 H2O + 41.257 ADP + 41.2491 Phosphate + 0.184898 PPi + 0.00793966 Dimethylbenzimidazole + 0.00793966 Cobinamide + Biomass + 0.00793966 apo-ACP + 0.00722423 Peptidoglycan polymer (n-1 subunits)